Water-water cycle in an organism or community that the file does not name (part 6 of 9)
Subsystem of Model Exported from COBRA Toolbox (emilpaulitz/PCM), a genome-scale metabolic model of an organism or community that the file does not name. It holds 539 reactions and 60 genes.

reaction | equation | compartment | EC | gene rule | PMID
PSII_h_EXP_258: photosystem II | 2 H2O, water [chloroplast] + 4 H+, proton [chloroplast] + 4 Photon [chloroplast] + 2 Plastoquinone-9 [chloroplast] => O2, oxygen [chloroplast] + 4 H+, proton [thylakoidLumen] + 2 Plastoquinol-9 [chloroplast] | several | 1.10.3.9 | ATTul_0_CG10090 and ATTul_0_CG10100 and ATTul_0_CG10590 and ATTul_0_CG10670 and ATTul_0_CG10850 and ATTul_0_1G42870 and ATTul_0_1G60580 and ATTul_0_1G71310 and ATTul_0_2G14110 and ATTul_0_2G29660 and ATTul_0_2G29840 and ATTul_0_3G30210 and ATTul_0_3G45920 and ATTul_0_4G15100 and AtCg00070 and AtCg00080 and AtCg00220 and AtCg00300 and AtCg00550 and AtCg00560 and AtCg00570 and AtCg00580 and AtCg00690 and AtCg00700 | -
PSII_h_EXP_259: photosystem II | 2 H2O, water [chloroplast] + 4 H+, proton [chloroplast] + 4 Photon [chloroplast] + 2 Plastoquinone-9 [chloroplast] => O2, oxygen [chloroplast] + 4 H+, proton [thylakoidLumen] + 2 Plastoquinol-9 [chloroplast] | several | 1.10.3.9 | ATTul_0_CG10090 and ATTul_0_CG10180 and ATTul_0_CG10500 and ATTul_0_CG10670 and ATTul_0_CG10850 and ATTul_0_1G42870 and ATTul_0_1G60580 and ATTul_0_1G71310 and ATTul_0_2G14110 and ATTul_0_2G29660 and ATTul_0_2G29840 and ATTul_0_3G30210 and ATTul_0_3G45920 and ATTul_0_4G15100 and AtCg00070 and AtCg00080 and AtCg00220 and AtCg00300 and AtCg00550 and AtCg00560 and AtCg00570 and AtCg00580 and AtCg00690 and AtCg00700 | -
PSII_h_EXP_26: photosystem II | 2 H2O, water [chloroplast] + 4 H+, proton [chloroplast] + 4 Photon [chloroplast] + 2 Plastoquinone-9 [chloroplast] => O2, oxygen [chloroplast] + 4 H+, proton [thylakoidLumen] + 2 Plastoquinol-9 [chloroplast] | several | 1.10.3.9 | ATTul_0_CG10040 and ATTul_0_CG10090 and ATTul_0_CG10360 and ATTul_0_CG10590 and ATTul_0_CG10670 and ATTul_0_1G42870 and ATTul_0_1G60580 and ATTul_0_1G71310 and ATTul_0_2G14110 and ATTul_0_2G29660 and ATTul_0_2G29840 and ATTul_0_3G30210 and ATTul_0_4G28750 and ATTul_0_5G64820 and AtCg00070 and AtCg00080 and AtCg00220 and AtCg00300 and AtCg00550 and AtCg00560 and AtCg00570 and AtCg00580 and AtCg00690 and AtCg00700 | -
PSII_h_EXP_260: photosystem II | 2 H2O, water [chloroplast] + 4 H+, proton [chloroplast] + 4 Photon [chloroplast] + 2 Plastoquinone-9 [chloroplast] => O2, oxygen [chloroplast] + 4 H+, proton [thylakoidLumen] + 2 Plastoquinol-9 [chloroplast] | several | 1.10.3.9 | ATTul_0_CG10090 and ATTul_0_CG10100 and ATTul_0_CG10590 and ATTul_0_CG10600 and ATTul_0_CG10850 and ATTul_0_1G42870 and ATTul_0_1G60580 and ATTul_0_1G71310 and ATTul_0_2G14110 and ATTul_0_2G29660 and ATTul_0_2G29840 and ATTul_0_3G30210 and ATTul_0_3G45920 and ATTul_0_4G15100 and AtCg00070 and AtCg00080 and AtCg00220 and AtCg00300 and AtCg00550 and AtCg00560 and AtCg00570 and AtCg00580 and AtCg00690 and AtCg00700 | -
PSII_h_EXP_261: photosystem II | 2 H2O, water [chloroplast] + 4 H+, proton [chloroplast] + 4 Photon [chloroplast] + 2 Plastoquinone-9 [chloroplast] => O2, oxygen [chloroplast] + 4 H+, proton [thylakoidLumen] + 2 Plastoquinol-9 [chloroplast] | several | 1.10.3.9 | ATTul_0_CG10090 and ATTul_0_CG10180 and ATTul_0_CG10500 and ATTul_0_CG10600 and ATTul_0_CG10850 and ATTul_0_1G42870 and ATTul_0_1G60580 and ATTul_0_1G71310 and ATTul_0_2G14110 and ATTul_0_2G29660 and ATTul_0_2G29840 and ATTul_0_3G30210 and ATTul_0_3G45920 and ATTul_0_4G15100 and AtCg00070 and AtCg00080 and AtCg00220 and AtCg00300 and AtCg00550 and AtCg00560 and AtCg00570 and AtCg00580 and AtCg00690 and AtCg00700 | -
PSII_h_EXP_262: photosystem II | 2 H2O, water [chloroplast] + 4 H+, proton [chloroplast] + 4 Photon [chloroplast] + 2 Plastoquinone-9 [chloroplast] => O2, oxygen [chloroplast] + 4 H+, proton [thylakoidLumen] + 2 Plastoquinol-9 [chloroplast] | several | 1.10.3.9 | ATTul_0_CG10090 and ATTul_0_CG10100 and ATTul_0_CG10500 and ATTul_0_CG10670 and ATTul_0_CG10850 and ATTul_0_1G42870 and ATTul_0_1G60580 and ATTul_0_1G71310 and ATTul_0_2G14110 and ATTul_0_2G29660 and ATTul_0_2G29840 and ATTul_0_3G30210 and ATTul_0_3G45920 and ATTul_0_4G15100 and AtCg00070 and AtCg00080 and AtCg00220 and AtCg00300 and AtCg00550 and AtCg00560 and AtCg00570 and AtCg00580 and AtCg00690 and AtCg00700 | -
PSII_h_EXP_263: photosystem II | 2 H2O, water [chloroplast] + 4 H+, proton [chloroplast] + 4 Photon [chloroplast] + 2 Plastoquinone-9 [chloroplast] => O2, oxygen [chloroplast] + 4 H+, proton [thylakoidLumen] + 2 Plastoquinol-9 [chloroplast] | several | 1.10.3.9 | ATTul_0_CG10090 and ATTul_0_CG10100 and ATTul_0_CG10500 and ATTul_0_CG10600 and ATTul_0_CG10850 and ATTul_0_1G42870 and ATTul_0_1G60580 and ATTul_0_1G71310 and ATTul_0_2G14110 and ATTul_0_2G29660 and ATTul_0_2G29840 and ATTul_0_3G30210 and ATTul_0_3G45920 and ATTul_0_4G15100 and AtCg00070 and AtCg00080 and AtCg00220 and AtCg00300 and AtCg00550 and AtCg00560 and AtCg00570 and AtCg00580 and AtCg00690 and AtCg00700 | -
PSII_h_EXP_264: photosystem II | 2 H2O, water [chloroplast] + 4 H+, proton [chloroplast] + 4 Photon [chloroplast] + 2 Plastoquinone-9 [chloroplast] => O2, oxygen [chloroplast] + 4 H+, proton [thylakoidLumen] + 2 Plastoquinol-9 [chloroplast] | several | 1.10.3.9 | ATTul_0_CG10040 and ATTul_0_CG10090 and ATTul_0_CG10360 and ATTul_0_CG10660 and ATTul_0_CG10670 and ATTul_0_1G42870 and ATTul_0_1G60580 and ATTul_0_1G71310 and ATTul_0_2G14110 and ATTul_0_2G29660 and ATTul_0_2G29840 and ATTul_0_3G30210 and ATTul_0_3G45920 and ATTul_0_4G15100 and AtCg00070 and AtCg00080 and AtCg00220 and AtCg00300 and AtCg00550 and AtCg00560 and AtCg00570 and AtCg00580 and AtCg00690 and AtCg00700 | -
PSII_h_EXP_265: photosystem II | 2 H2O, water [chloroplast] + 4 H+, proton [chloroplast] + 4 Photon [chloroplast] + 2 Plastoquinone-9 [chloroplast] => O2, oxygen [chloroplast] + 4 H+, proton [thylakoidLumen] + 2 Plastoquinol-9 [chloroplast] | several | 1.10.3.9 | ATTul_0_CG10040 and ATTul_0_CG10090 and ATTul_0_CG10360 and ATTul_0_CG10600 and ATTul_0_CG10660 and ATTul_0_1G42870 and ATTul_0_1G60580 and ATTul_0_1G71310 and ATTul_0_2G14110 and ATTul_0_2G29660 and ATTul_0_2G29840 and ATTul_0_3G30210 and ATTul_0_3G45920 and ATTul_0_4G15100 and AtCg00070 and AtCg00080 and AtCg00220 and AtCg00300 and AtCg00550 and AtCg00560 and AtCg00570 and AtCg00580 and AtCg00690 and AtCg00700 | -
PSII_h_EXP_266: photosystem II | 2 H2O, water [chloroplast] + 4 H+, proton [chloroplast] + 4 Photon [chloroplast] + 2 Plastoquinone-9 [chloroplast] => O2, oxygen [chloroplast] + 4 H+, proton [thylakoidLumen] + 2 Plastoquinol-9 [chloroplast] | several | 1.10.3.9 | ATTul_0_CG10040 and ATTul_0_CG10090 and ATTul_0_CG10360 and ATTul_0_CG10590 and ATTul_0_CG10670 and ATTul_0_1G42870 and ATTul_0_1G60580 and ATTul_0_1G71310 and ATTul_0_2G14110 and ATTul_0_2G29660 and ATTul_0_2G29840 and ATTul_0_3G30210 and ATTul_0_3G45920 and ATTul_0_4G15100 and AtCg00070 and AtCg00080 and AtCg00220 and AtCg00300 and AtCg00550 and AtCg00560 and AtCg00570 and AtCg00580 and AtCg00690 and AtCg00700 | -
PSII_h_EXP_267: photosystem II | 2 H2O, water [chloroplast] + 4 H+, proton [chloroplast] + 4 Photon [chloroplast] + 2 Plastoquinone-9 [chloroplast] => O2, oxygen [chloroplast] + 4 H+, proton [thylakoidLumen] + 2 Plastoquinol-9 [chloroplast] | several | 1.10.3.9 | ATTul_0_CG10040 and ATTul_0_CG10090 and ATTul_0_CG10260 and ATTul_0_CG10660 and ATTul_0_CG10670 and ATTul_0_1G42870 and ATTul_0_1G60580 and ATTul_0_1G71310 and ATTul_0_2G14110 and ATTul_0_2G29660 and ATTul_0_2G29840 and ATTul_0_3G30210 and ATTul_0_3G45920 and ATTul_0_4G15100 and AtCg00070 and AtCg00080 and AtCg00220 and AtCg00300 and AtCg00550 and AtCg00560 and AtCg00570 and AtCg00580 and AtCg00690 and AtCg00700 | -
PSII_h_EXP_268: photosystem II | 2 H2O, water [chloroplast] + 4 H+, proton [chloroplast] + 4 Photon [chloroplast] + 2 Plastoquinone-9 [chloroplast] => O2, oxygen [chloroplast] + 4 H+, proton [thylakoidLumen] + 2 Plastoquinol-9 [chloroplast] | several | 1.10.3.9 | ATTul_0_CG10040 and ATTul_0_CG10090 and ATTul_0_CG10360 and ATTul_0_CG10590 and ATTul_0_CG10600 and ATTul_0_1G42870 and ATTul_0_1G60580 and ATTul_0_1G71310 and ATTul_0_2G14110 and ATTul_0_2G29660 and ATTul_0_2G29840 and ATTul_0_3G30210 and ATTul_0_3G45920 and ATTul_0_4G15100 and AtCg00070 and AtCg00080 and AtCg00220 and AtCg00300 and AtCg00550 and AtCg00560 and AtCg00570 and AtCg00580 and AtCg00690 and AtCg00700 | -
PSII_h_EXP_269: photosystem II | 2 H2O, water [chloroplast] + 4 H+, proton [chloroplast] + 4 Photon [chloroplast] + 2 Plastoquinone-9 [chloroplast] => O2, oxygen [chloroplast] + 4 H+, proton [thylakoidLumen] + 2 Plastoquinol-9 [chloroplast] | several | 1.10.3.9 | ATTul_0_CG10040 and ATTul_0_CG10090 and ATTul_0_CG10360 and ATTul_0_CG10500 and ATTul_0_CG10670 and ATTul_0_1G42870 and ATTul_0_1G60580 and ATTul_0_1G71310 and ATTul_0_2G14110 and ATTul_0_2G29660 and ATTul_0_2G29840 and ATTul_0_3G30210 and ATTul_0_3G45920 and ATTul_0_4G15100 and AtCg00070 and AtCg00080 and AtCg00220 and AtCg00300 and AtCg00550 and AtCg00560 and AtCg00570 and AtCg00580 and AtCg00690 and AtCg00700 | -
PSII_h_EXP_27: photosystem II | 2 H2O, water [chloroplast] + 4 H+, proton [chloroplast] + 4 Photon [chloroplast] + 2 Plastoquinone-9 [chloroplast] => O2, oxygen [chloroplast] + 4 H+, proton [thylakoidLumen] + 2 Plastoquinol-9 [chloroplast] | several | 1.10.3.9 | ATTul_0_CG10040 and ATTul_0_CG10090 and ATTul_0_CG10260 and ATTul_0_CG10660 and ATTul_0_CG10670 and ATTul_0_1G42870 and ATTul_0_1G60580 and ATTul_0_1G71310 and ATTul_0_2G14110 and ATTul_0_2G29660 and ATTul_0_2G29840 and ATTul_0_3G30210 and ATTul_0_4G28750 and ATTul_0_5G64820 and AtCg00070 and AtCg00080 and AtCg00220 and AtCg00300 and AtCg00550 and AtCg00560 and AtCg00570 and AtCg00580 and AtCg00690 and AtCg00700 | -
PSII_h_EXP_270: photosystem II | 2 H2O, water [chloroplast] + 4 H+, proton [chloroplast] + 4 Photon [chloroplast] + 2 Plastoquinone-9 [chloroplast] => O2, oxygen [chloroplast] + 4 H+, proton [thylakoidLumen] + 2 Plastoquinol-9 [chloroplast] | several | 1.10.3.9 | ATTul_0_CG10040 and ATTul_0_CG10090 and ATTul_0_CG10260 and ATTul_0_CG10600 and ATTul_0_CG10660 and ATTul_0_1G42870 and ATTul_0_1G60580 and ATTul_0_1G71310 and ATTul_0_2G14110 and ATTul_0_2G29660 and ATTul_0_2G29840 and ATTul_0_3G30210 and ATTul_0_3G45920 and ATTul_0_4G15100 and AtCg00070 and AtCg00080 and AtCg00220 and AtCg00300 and AtCg00550 and AtCg00560 and AtCg00570 and AtCg00580 and AtCg00690 and AtCg00700 | -
PSII_h_EXP_271: photosystem II | 2 H2O, water [chloroplast] + 4 H+, proton [chloroplast] + 4 Photon [chloroplast] + 2 Plastoquinone-9 [chloroplast] => O2, oxygen [chloroplast] + 4 H+, proton [thylakoidLumen] + 2 Plastoquinol-9 [chloroplast] | several | 1.10.3.9 | ATTul_0_CG10040 and ATTul_0_CG10090 and ATTul_0_CG10260 and ATTul_0_CG10590 and ATTul_0_CG10670 and ATTul_0_1G42870 and ATTul_0_1G60580 and ATTul_0_1G71310 and ATTul_0_2G14110 and ATTul_0_2G29660 and ATTul_0_2G29840 and ATTul_0_3G30210 and ATTul_0_3G45920 and ATTul_0_4G15100 and AtCg00070 and AtCg00080 and AtCg00220 and AtCg00300 and AtCg00550 and AtCg00560 and AtCg00570 and AtCg00580 and AtCg00690 and AtCg00700 | -
PSII_h_EXP_272: photosystem II | 2 H2O, water [chloroplast] + 4 H+, proton [chloroplast] + 4 Photon [chloroplast] + 2 Plastoquinone-9 [chloroplast] => O2, oxygen [chloroplast] + 4 H+, proton [thylakoidLumen] + 2 Plastoquinol-9 [chloroplast] | several | 1.10.3.9 | ATTul_0_CG10040 and ATTul_0_CG10090 and ATTul_0_CG10180 and ATTul_0_CG10660 and ATTul_0_CG10670 and ATTul_0_1G42870 and ATTul_0_1G60580 and ATTul_0_1G71310 and ATTul_0_2G14110 and ATTul_0_2G29660 and ATTul_0_2G29840 and ATTul_0_3G30210 and ATTul_0_3G45920 and ATTul_0_4G15100 and AtCg00070 and AtCg00080 and AtCg00220 and AtCg00300 and AtCg00550 and AtCg00560 and AtCg00570 and AtCg00580 and AtCg00690 and AtCg00700 | -
PSII_h_EXP_273: photosystem II | 2 H2O, water [chloroplast] + 4 H+, proton [chloroplast] + 4 Photon [chloroplast] + 2 Plastoquinone-9 [chloroplast] => O2, oxygen [chloroplast] + 4 H+, proton [thylakoidLumen] + 2 Plastoquinol-9 [chloroplast] | several | 1.10.3.9 | ATTul_0_CG10040 and ATTul_0_CG10090 and ATTul_0_CG10360 and ATTul_0_CG10500 and ATTul_0_CG10600 and ATTul_0_1G42870 and ATTul_0_1G60580 and ATTul_0_1G71310 and ATTul_0_2G14110 and ATTul_0_2G29660 and ATTul_0_2G29840 and ATTul_0_3G30210 and ATTul_0_3G45920 and ATTul_0_4G15100 and AtCg00070 and AtCg00080 and AtCg00220 and AtCg00300 and AtCg00550 and AtCg00560 and AtCg00570 and AtCg00580 and AtCg00690 and AtCg00700 | -
PSII_h_EXP_274: photosystem II | 2 H2O, water [chloroplast] + 4 H+, proton [chloroplast] + 4 Photon [chloroplast] + 2 Plastoquinone-9 [chloroplast] => O2, oxygen [chloroplast] + 4 H+, proton [thylakoidLumen] + 2 Plastoquinol-9 [chloroplast] | several | 1.10.3.9 | ATTul_0_CG10040 and ATTul_0_CG10090 and ATTul_0_CG10260 and ATTul_0_CG10590 and ATTul_0_CG10600 and ATTul_0_1G42870 and ATTul_0_1G60580 and ATTul_0_1G71310 and ATTul_0_2G14110 and ATTul_0_2G29660 and ATTul_0_2G29840 and ATTul_0_3G30210 and ATTul_0_3G45920 and ATTul_0_4G15100 and AtCg00070 and AtCg00080 and AtCg00220 and AtCg00300 and AtCg00550 and AtCg00560 and AtCg00570 and AtCg00580 and AtCg00690 and AtCg00700 | -
PSII_h_EXP_275: photosystem II | 2 H2O, water [chloroplast] + 4 H+, proton [chloroplast] + 4 Photon [chloroplast] + 2 Plastoquinone-9 [chloroplast] => O2, oxygen [chloroplast] + 4 H+, proton [thylakoidLumen] + 2 Plastoquinol-9 [chloroplast] | several | 1.10.3.9 | ATTul_0_CG10040 and ATTul_0_CG10090 and ATTul_0_CG10180 and ATTul_0_CG10600 and ATTul_0_CG10660 and ATTul_0_1G42870 and ATTul_0_1G60580 and ATTul_0_1G71310 and ATTul_0_2G14110 and ATTul_0_2G29660 and ATTul_0_2G29840 and ATTul_0_3G30210 and ATTul_0_3G45920 and ATTul_0_4G15100 and AtCg00070 and AtCg00080 and AtCg00220 and AtCg00300 and AtCg00550 and AtCg00560 and AtCg00570 and AtCg00580 and AtCg00690 and AtCg00700 | -
PSII_h_EXP_276: photosystem II | 2 H2O, water [chloroplast] + 4 H+, proton [chloroplast] + 4 Photon [chloroplast] + 2 Plastoquinone-9 [chloroplast] => O2, oxygen [chloroplast] + 4 H+, proton [thylakoidLumen] + 2 Plastoquinol-9 [chloroplast] | several | 1.10.3.9 | ATTul_0_CG10040 and ATTul_0_CG10090 and ATTul_0_CG10180 and ATTul_0_CG10590 and ATTul_0_CG10670 and ATTul_0_1G42870 and ATTul_0_1G60580 and ATTul_0_1G71310 and ATTul_0_2G14110 and ATTul_0_2G29660 and ATTul_0_2G29840 and ATTul_0_3G30210 and ATTul_0_3G45920 and ATTul_0_4G15100 and AtCg00070 and AtCg00080 and AtCg00220 and AtCg00300 and AtCg00550 and AtCg00560 and AtCg00570 and AtCg00580 and AtCg00690 and AtCg00700 | -
PSII_h_EXP_277: photosystem II | 2 H2O, water [chloroplast] + 4 H+, proton [chloroplast] + 4 Photon [chloroplast] + 2 Plastoquinone-9 [chloroplast] => O2, oxygen [chloroplast] + 4 H+, proton [thylakoidLumen] + 2 Plastoquinol-9 [chloroplast] | several | 1.10.3.9 | ATTul_0_CG10040 and ATTul_0_CG10090 and ATTul_0_CG10260 and ATTul_0_CG10500 and ATTul_0_CG10670 and ATTul_0_1G42870 and ATTul_0_1G60580 and ATTul_0_1G71310 and ATTul_0_2G14110 and ATTul_0_2G29660 and ATTul_0_2G29840 and ATTul_0_3G30210 and ATTul_0_3G45920 and ATTul_0_4G15100 and AtCg00070 and AtCg00080 and AtCg00220 and AtCg00300 and AtCg00550 and AtCg00560 and AtCg00570 and AtCg00580 and AtCg00690 and AtCg00700 | -
PSII_h_EXP_278: photosystem II | 2 H2O, water [chloroplast] + 4 H+, proton [chloroplast] + 4 Photon [chloroplast] + 2 Plastoquinone-9 [chloroplast] => O2, oxygen [chloroplast] + 4 H+, proton [thylakoidLumen] + 2 Plastoquinol-9 [chloroplast] | several | 1.10.3.9 | ATTul_0_CG10040 and ATTul_0_CG10090 and ATTul_0_CG10100 and ATTul_0_CG10660 and ATTul_0_CG10670 and ATTul_0_1G42870 and ATTul_0_1G60580 and ATTul_0_1G71310 and ATTul_0_2G14110 and ATTul_0_2G29660 and ATTul_0_2G29840 and ATTul_0_3G30210 and ATTul_0_3G45920 and ATTul_0_4G15100 and AtCg00070 and AtCg00080 and AtCg00220 and AtCg00300 and AtCg00550 and AtCg00560 and AtCg00570 and AtCg00580 and AtCg00690 and AtCg00700 | -
PSII_h_EXP_279: photosystem II | 2 H2O, water [chloroplast] + 4 H+, proton [chloroplast] + 4 Photon [chloroplast] + 2 Plastoquinone-9 [chloroplast] => O2, oxygen [chloroplast] + 4 H+, proton [thylakoidLumen] + 2 Plastoquinol-9 [chloroplast] | several | 1.10.3.9 | ATTul_0_CG10040 and ATTul_0_CG10090 and ATTul_0_CG10180 and ATTul_0_CG10590 and ATTul_0_CG10600 and ATTul_0_1G42870 and ATTul_0_1G60580 and ATTul_0_1G71310 and ATTul_0_2G14110 and ATTul_0_2G29660 and ATTul_0_2G29840 and ATTul_0_3G30210 and ATTul_0_3G45920 and ATTul_0_4G15100 and AtCg00070 and AtCg00080 and AtCg00220 and AtCg00300 and AtCg00550 and AtCg00560 and AtCg00570 and AtCg00580 and AtCg00690 and AtCg00700 | -
PSII_h_EXP_28: photosystem II | 2 H2O, water [chloroplast] + 4 H+, proton [chloroplast] + 4 Photon [chloroplast] + 2 Plastoquinone-9 [chloroplast] => O2, oxygen [chloroplast] + 4 H+, proton [thylakoidLumen] + 2 Plastoquinol-9 [chloroplast] | several | 1.10.3.9 | ATTul_0_CG10040 and ATTul_0_CG10090 and ATTul_0_CG10360 and ATTul_0_CG10590 and ATTul_0_CG10600 and ATTul_0_1G42870 and ATTul_0_1G60580 and ATTul_0_1G71310 and ATTul_0_2G14110 and ATTul_0_2G29660 and ATTul_0_2G29840 and ATTul_0_3G30210 and ATTul_0_4G28750 and ATTul_0_5G64820 and AtCg00070 and AtCg00080 and AtCg00220 and AtCg00300 and AtCg00550 and AtCg00560 and AtCg00570 and AtCg00580 and AtCg00690 and AtCg00700 | -
PSII_h_EXP_280: photosystem II | 2 H2O, water [chloroplast] + 4 H+, proton [chloroplast] + 4 Photon [chloroplast] + 2 Plastoquinone-9 [chloroplast] => O2, oxygen [chloroplast] + 4 H+, proton [thylakoidLumen] + 2 Plastoquinol-9 [chloroplast] | several | 1.10.3.9 | ATTul_0_CG10040 and ATTul_0_CG10090 and ATTul_0_CG10260 and ATTul_0_CG10500 and ATTul_0_CG10600 and ATTul_0_1G42870 and ATTul_0_1G60580 and ATTul_0_1G71310 and ATTul_0_2G14110 and ATTul_0_2G29660 and ATTul_0_2G29840 and ATTul_0_3G30210 and ATTul_0_3G45920 and ATTul_0_4G15100 and AtCg00070 and AtCg00080 and AtCg00220 and AtCg00300 and AtCg00550 and AtCg00560 and AtCg00570 and AtCg00580 and AtCg00690 and AtCg00700 | -
PSII_h_EXP_281: photosystem II | 2 H2O, water [chloroplast] + 4 H+, proton [chloroplast] + 4 Photon [chloroplast] + 2 Plastoquinone-9 [chloroplast] => O2, oxygen [chloroplast] + 4 H+, proton [thylakoidLumen] + 2 Plastoquinol-9 [chloroplast] | several | 1.10.3.9 | ATTul_0_CG10040 and ATTul_0_CG10090 and ATTul_0_CG10100 and ATTul_0_CG10600 and ATTul_0_CG10660 and ATTul_0_1G42870 and ATTul_0_1G60580 and ATTul_0_1G71310 and ATTul_0_2G14110 and ATTul_0_2G29660 and ATTul_0_2G29840 and ATTul_0_3G30210 and ATTul_0_3G45920 and ATTul_0_4G15100 and AtCg00070 and AtCg00080 and AtCg00220 and AtCg00300 and AtCg00550 and AtCg00560 and AtCg00570 and AtCg00580 and AtCg00690 and AtCg00700 | -
PSII_h_EXP_282: photosystem II | 2 H2O, water [chloroplast] + 4 H+, proton [chloroplast] + 4 Photon [chloroplast] + 2 Plastoquinone-9 [chloroplast] => O2, oxygen [chloroplast] + 4 H+, proton [thylakoidLumen] + 2 Plastoquinol-9 [chloroplast] | several | 1.10.3.9 | ATTul_0_CG10040 and ATTul_0_CG10090 and ATTul_0_CG10100 and ATTul_0_CG10590 and ATTul_0_CG10670 and ATTul_0_1G42870 and ATTul_0_1G60580 and ATTul_0_1G71310 and ATTul_0_2G14110 and ATTul_0_2G29660 and ATTul_0_2G29840 and ATTul_0_3G30210 and ATTul_0_3G45920 and ATTul_0_4G15100 and AtCg00070 and AtCg00080 and AtCg00220 and AtCg00300 and AtCg00550 and AtCg00560 and AtCg00570 and AtCg00580 and AtCg00690 and AtCg00700 | -
PSII_h_EXP_283: photosystem II | 2 H2O, water [chloroplast] + 4 H+, proton [chloroplast] + 4 Photon [chloroplast] + 2 Plastoquinone-9 [chloroplast] => O2, oxygen [chloroplast] + 4 H+, proton [thylakoidLumen] + 2 Plastoquinol-9 [chloroplast] | several | 1.10.3.9 | ATTul_0_CG10040 and ATTul_0_CG10090 and ATTul_0_CG10180 and ATTul_0_CG10500 and ATTul_0_CG10670 and ATTul_0_1G42870 and ATTul_0_1G60580 and ATTul_0_1G71310 and ATTul_0_2G14110 and ATTul_0_2G29660 and ATTul_0_2G29840 and ATTul_0_3G30210 and ATTul_0_3G45920 and ATTul_0_4G15100 and AtCg00070 and AtCg00080 and AtCg00220 and AtCg00300 and AtCg00550 and AtCg00560 and AtCg00570 and AtCg00580 and AtCg00690 and AtCg00700 | -
PSII_h_EXP_284: photosystem II | 2 H2O, water [chloroplast] + 4 H+, proton [chloroplast] + 4 Photon [chloroplast] + 2 Plastoquinone-9 [chloroplast] => O2, oxygen [chloroplast] + 4 H+, proton [thylakoidLumen] + 2 Plastoquinol-9 [chloroplast] | several | 1.10.3.9 | ATTul_0_CG10040 and ATTul_0_CG10090 and ATTul_0_CG10100 and ATTul_0_CG10590 and ATTul_0_CG10600 and ATTul_0_1G42870 and ATTul_0_1G60580 and ATTul_0_1G71310 and ATTul_0_2G14110 and ATTul_0_2G29660 and ATTul_0_2G29840 and ATTul_0_3G30210 and ATTul_0_3G45920 and ATTul_0_4G15100 and AtCg00070 and AtCg00080 and AtCg00220 and AtCg00300 and AtCg00550 and AtCg00560 and AtCg00570 and AtCg00580 and AtCg00690 and AtCg00700 | -
PSII_h_EXP_285: photosystem II | 2 H2O, water [chloroplast] + 4 H+, proton [chloroplast] + 4 Photon [chloroplast] + 2 Plastoquinone-9 [chloroplast] => O2, oxygen [chloroplast] + 4 H+, proton [thylakoidLumen] + 2 Plastoquinol-9 [chloroplast] | several | 1.10.3.9 | ATTul_0_CG10040 and ATTul_0_CG10090 and ATTul_0_CG10180 and ATTul_0_CG10500 and ATTul_0_CG10600 and ATTul_0_1G42870 and ATTul_0_1G60580 and ATTul_0_1G71310 and ATTul_0_2G14110 and ATTul_0_2G29660 and ATTul_0_2G29840 and ATTul_0_3G30210 and ATTul_0_3G45920 and ATTul_0_4G15100 and AtCg00070 and AtCg00080 and AtCg00220 and AtCg00300 and AtCg00550 and AtCg00560 and AtCg00570 and AtCg00580 and AtCg00690 and AtCg00700 | -
PSII_h_EXP_286: photosystem II | 2 H2O, water [chloroplast] + 4 H+, proton [chloroplast] + 4 Photon [chloroplast] + 2 Plastoquinone-9 [chloroplast] => O2, oxygen [chloroplast] + 4 H+, proton [thylakoidLumen] + 2 Plastoquinol-9 [chloroplast] | several | 1.10.3.9 | ATTul_0_CG10040 and ATTul_0_CG10090 and ATTul_0_CG10100 and ATTul_0_CG10500 and ATTul_0_CG10670 and ATTul_0_1G42870 and ATTul_0_1G60580 and ATTul_0_1G71310 and ATTul_0_2G14110 and ATTul_0_2G29660 and ATTul_0_2G29840 and ATTul_0_3G30210 and ATTul_0_3G45920 and ATTul_0_4G15100 and AtCg00070 and AtCg00080 and AtCg00220 and AtCg00300 and AtCg00550 and AtCg00560 and AtCg00570 and AtCg00580 and AtCg00690 and AtCg00700 | -
PSII_h_EXP_287: photosystem II | 2 H2O, water [chloroplast] + 4 H+, proton [chloroplast] + 4 Photon [chloroplast] + 2 Plastoquinone-9 [chloroplast] => O2, oxygen [chloroplast] + 4 H+, proton [thylakoidLumen] + 2 Plastoquinol-9 [chloroplast] | several | 1.10.3.9 | ATTul_0_CG10040 and ATTul_0_CG10090 and ATTul_0_CG10100 and ATTul_0_CG10500 and ATTul_0_CG10600 and ATTul_0_1G42870 and ATTul_0_1G60580 and ATTul_0_1G71310 and ATTul_0_2G14110 and ATTul_0_2G29660 and ATTul_0_2G29840 and ATTul_0_3G30210 and ATTul_0_3G45920 and ATTul_0_4G15100 and AtCg00070 and AtCg00080 and AtCg00220 and AtCg00300 and AtCg00550 and AtCg00560 and AtCg00570 and AtCg00580 and AtCg00690 and AtCg00700 | -
PSII_h_EXP_288: photosystem II | 2 H2O, water [chloroplast] + 4 H+, proton [chloroplast] + 4 Photon [chloroplast] + 2 Plastoquinone-9 [chloroplast] => O2, oxygen [chloroplast] + 4 H+, proton [thylakoidLumen] + 2 Plastoquinol-9 [chloroplast] | several | 1.10.3.9 | ATTul_0_CG10090 and ATTul_0_CG10360 and ATTul_0_CG10660 and ATTul_0_CG10670 and ATTul_0_CG10850 and ATTul_0_1G15560 and ATTul_0_1G42870 and ATTul_0_1G60580 and ATTul_0_1G71310 and ATTul_0_2G14110 and ATTul_0_2G29660 and ATTul_0_3G30210 and ATTul_0_3G45920 and ATTul_0_4G28750 and AtCg00070 and AtCg00080 and AtCg00220 and AtCg00300 and AtCg00550 and AtCg00560 and AtCg00570 and AtCg00580 and AtCg00690 and AtCg00700 | -
PSII_h_EXP_289: photosystem II | 2 H2O, water [chloroplast] + 4 H+, proton [chloroplast] + 4 Photon [chloroplast] + 2 Plastoquinone-9 [chloroplast] => O2, oxygen [chloroplast] + 4 H+, proton [thylakoidLumen] + 2 Plastoquinol-9 [chloroplast] | several | 1.10.3.9 | ATTul_0_CG10090 and ATTul_0_CG10360 and ATTul_0_CG10600 and ATTul_0_CG10660 and ATTul_0_CG10850 and ATTul_0_1G15560 and ATTul_0_1G42870 and ATTul_0_1G60580 and ATTul_0_1G71310 and ATTul_0_2G14110 and ATTul_0_2G29660 and ATTul_0_3G30210 and ATTul_0_3G45920 and ATTul_0_4G28750 and AtCg00070 and AtCg00080 and AtCg00220 and AtCg00300 and AtCg00550 and AtCg00560 and AtCg00570 and AtCg00580 and AtCg00690 and AtCg00700 | -
PSII_h_EXP_29: photosystem II | 2 H2O, water [chloroplast] + 4 H+, proton [chloroplast] + 4 Photon [chloroplast] + 2 Plastoquinone-9 [chloroplast] => O2, oxygen [chloroplast] + 4 H+, proton [thylakoidLumen] + 2 Plastoquinol-9 [chloroplast] | several | 1.10.3.9 | ATTul_0_CG10040 and ATTul_0_CG10090 and ATTul_0_CG10360 and ATTul_0_CG10500 and ATTul_0_CG10670 and ATTul_0_1G42870 and ATTul_0_1G60580 and ATTul_0_1G71310 and ATTul_0_2G14110 and ATTul_0_2G29660 and ATTul_0_2G29840 and ATTul_0_3G30210 and ATTul_0_4G28750 and ATTul_0_5G64820 and AtCg00070 and AtCg00080 and AtCg00220 and AtCg00300 and AtCg00550 and AtCg00560 and AtCg00570 and AtCg00580 and AtCg00690 and AtCg00700 | -
PSII_h_EXP_290: photosystem II | 2 H2O, water [chloroplast] + 4 H+, proton [chloroplast] + 4 Photon [chloroplast] + 2 Plastoquinone-9 [chloroplast] => O2, oxygen [chloroplast] + 4 H+, proton [thylakoidLumen] + 2 Plastoquinol-9 [chloroplast] | several | 1.10.3.9 | ATTul_0_CG10090 and ATTul_0_CG10360 and ATTul_0_CG10590 and ATTul_0_CG10670 and ATTul_0_CG10850 and ATTul_0_1G15560 and ATTul_0_1G42870 and ATTul_0_1G60580 and ATTul_0_1G71310 and ATTul_0_2G14110 and ATTul_0_2G29660 and ATTul_0_3G30210 and ATTul_0_3G45920 and ATTul_0_4G28750 and AtCg00070 and AtCg00080 and AtCg00220 and AtCg00300 and AtCg00550 and AtCg00560 and AtCg00570 and AtCg00580 and AtCg00690 and AtCg00700 | -
PSII_h_EXP_291: photosystem II | 2 H2O, water [chloroplast] + 4 H+, proton [chloroplast] + 4 Photon [chloroplast] + 2 Plastoquinone-9 [chloroplast] => O2, oxygen [chloroplast] + 4 H+, proton [thylakoidLumen] + 2 Plastoquinol-9 [chloroplast] | several | 1.10.3.9 | ATTul_0_CG10090 and ATTul_0_CG10260 and ATTul_0_CG10660 and ATTul_0_CG10670 and ATTul_0_CG10850 and ATTul_0_1G15560 and ATTul_0_1G42870 and ATTul_0_1G60580 and ATTul_0_1G71310 and ATTul_0_2G14110 and ATTul_0_2G29660 and ATTul_0_3G30210 and ATTul_0_3G45920 and ATTul_0_4G28750 and AtCg00070 and AtCg00080 and AtCg00220 and AtCg00300 and AtCg00550 and AtCg00560 and AtCg00570 and AtCg00580 and AtCg00690 and AtCg00700 | -
PSII_h_EXP_292: photosystem II | 2 H2O, water [chloroplast] + 4 H+, proton [chloroplast] + 4 Photon [chloroplast] + 2 Plastoquinone-9 [chloroplast] => O2, oxygen [chloroplast] + 4 H+, proton [thylakoidLumen] + 2 Plastoquinol-9 [chloroplast] | several | 1.10.3.9 | ATTul_0_CG10090 and ATTul_0_CG10360 and ATTul_0_CG10590 and ATTul_0_CG10600 and ATTul_0_CG10850 and ATTul_0_1G15560 and ATTul_0_1G42870 and ATTul_0_1G60580 and ATTul_0_1G71310 and ATTul_0_2G14110 and ATTul_0_2G29660 and ATTul_0_3G30210 and ATTul_0_3G45920 and ATTul_0_4G28750 and AtCg00070 and AtCg00080 and AtCg00220 and AtCg00300 and AtCg00550 and AtCg00560 and AtCg00570 and AtCg00580 and AtCg00690 and AtCg00700 | -
PSII_h_EXP_293: photosystem II | 2 H2O, water [chloroplast] + 4 H+, proton [chloroplast] + 4 Photon [chloroplast] + 2 Plastoquinone-9 [chloroplast] => O2, oxygen [chloroplast] + 4 H+, proton [thylakoidLumen] + 2 Plastoquinol-9 [chloroplast] | several | 1.10.3.9 | ATTul_0_CG10090 and ATTul_0_CG10360 and ATTul_0_CG10500 and ATTul_0_CG10670 and ATTul_0_CG10850 and ATTul_0_1G15560 and ATTul_0_1G42870 and ATTul_0_1G60580 and ATTul_0_1G71310 and ATTul_0_2G14110 and ATTul_0_2G29660 and ATTul_0_3G30210 and ATTul_0_3G45920 and ATTul_0_4G28750 and AtCg00070 and AtCg00080 and AtCg00220 and AtCg00300 and AtCg00550 and AtCg00560 and AtCg00570 and AtCg00580 and AtCg00690 and AtCg00700 | -
PSII_h_EXP_294: photosystem II | 2 H2O, water [chloroplast] + 4 H+, proton [chloroplast] + 4 Photon [chloroplast] + 2 Plastoquinone-9 [chloroplast] => O2, oxygen [chloroplast] + 4 H+, proton [thylakoidLumen] + 2 Plastoquinol-9 [chloroplast] | several | 1.10.3.9 | ATTul_0_CG10090 and ATTul_0_CG10260 and ATTul_0_CG10600 and ATTul_0_CG10660 and ATTul_0_CG10850 and ATTul_0_1G15560 and ATTul_0_1G42870 and ATTul_0_1G60580 and ATTul_0_1G71310 and ATTul_0_2G14110 and ATTul_0_2G29660 and ATTul_0_3G30210 and ATTul_0_3G45920 and ATTul_0_4G28750 and AtCg00070 and AtCg00080 and AtCg00220 and AtCg00300 and AtCg00550 and AtCg00560 and AtCg00570 and AtCg00580 and AtCg00690 and AtCg00700 | -
PSII_h_EXP_295: photosystem II | 2 H2O, water [chloroplast] + 4 H+, proton [chloroplast] + 4 Photon [chloroplast] + 2 Plastoquinone-9 [chloroplast] => O2, oxygen [chloroplast] + 4 H+, proton [thylakoidLumen] + 2 Plastoquinol-9 [chloroplast] | several | 1.10.3.9 | ATTul_0_CG10090 and ATTul_0_CG10260 and ATTul_0_CG10590 and ATTul_0_CG10670 and ATTul_0_CG10850 and ATTul_0_1G15560 and ATTul_0_1G42870 and ATTul_0_1G60580 and ATTul_0_1G71310 and ATTul_0_2G14110 and ATTul_0_2G29660 and ATTul_0_3G30210 and ATTul_0_3G45920 and ATTul_0_4G28750 and AtCg00070 and AtCg00080 and AtCg00220 and AtCg00300 and AtCg00550 and AtCg00560 and AtCg00570 and AtCg00580 and AtCg00690 and AtCg00700 | -
PSII_h_EXP_296: photosystem II | 2 H2O, water [chloroplast] + 4 H+, proton [chloroplast] + 4 Photon [chloroplast] + 2 Plastoquinone-9 [chloroplast] => O2, oxygen [chloroplast] + 4 H+, proton [thylakoidLumen] + 2 Plastoquinol-9 [chloroplast] | several | 1.10.3.9 | ATTul_0_CG10090 and ATTul_0_CG10180 and ATTul_0_CG10660 and ATTul_0_CG10670 and ATTul_0_CG10850 and ATTul_0_1G15560 and ATTul_0_1G42870 and ATTul_0_1G60580 and ATTul_0_1G71310 and ATTul_0_2G14110 and ATTul_0_2G29660 and ATTul_0_3G30210 and ATTul_0_3G45920 and ATTul_0_4G28750 and AtCg00070 and AtCg00080 and AtCg00220 and AtCg00300 and AtCg00550 and AtCg00560 and AtCg00570 and AtCg00580 and AtCg00690 and AtCg00700 | -
PSII_h_EXP_297: photosystem II | 2 H2O, water [chloroplast] + 4 H+, proton [chloroplast] + 4 Photon [chloroplast] + 2 Plastoquinone-9 [chloroplast] => O2, oxygen [chloroplast] + 4 H+, proton [thylakoidLumen] + 2 Plastoquinol-9 [chloroplast] | several | 1.10.3.9 | ATTul_0_CG10090 and ATTul_0_CG10360 and ATTul_0_CG10500 and ATTul_0_CG10600 and ATTul_0_CG10850 and ATTul_0_1G15560 and ATTul_0_1G42870 and ATTul_0_1G60580 and ATTul_0_1G71310 and ATTul_0_2G14110 and ATTul_0_2G29660 and ATTul_0_3G30210 and ATTul_0_3G45920 and ATTul_0_4G28750 and AtCg00070 and AtCg00080 and AtCg00220 and AtCg00300 and AtCg00550 and AtCg00560 and AtCg00570 and AtCg00580 and AtCg00690 and AtCg00700 | -
PSII_h_EXP_298: photosystem II | 2 H2O, water [chloroplast] + 4 H+, proton [chloroplast] + 4 Photon [chloroplast] + 2 Plastoquinone-9 [chloroplast] => O2, oxygen [chloroplast] + 4 H+, proton [thylakoidLumen] + 2 Plastoquinol-9 [chloroplast] | several | 1.10.3.9 | ATTul_0_CG10090 and ATTul_0_CG10260 and ATTul_0_CG10590 and ATTul_0_CG10600 and ATTul_0_CG10850 and ATTul_0_1G15560 and ATTul_0_1G42870 and ATTul_0_1G60580 and ATTul_0_1G71310 and ATTul_0_2G14110 and ATTul_0_2G29660 and ATTul_0_3G30210 and ATTul_0_3G45920 and ATTul_0_4G28750 and AtCg00070 and AtCg00080 and AtCg00220 and AtCg00300 and AtCg00550 and AtCg00560 and AtCg00570 and AtCg00580 and AtCg00690 and AtCg00700 | -
PSII_h_EXP_299: photosystem II | 2 H2O, water [chloroplast] + 4 H+, proton [chloroplast] + 4 Photon [chloroplast] + 2 Plastoquinone-9 [chloroplast] => O2, oxygen [chloroplast] + 4 H+, proton [thylakoidLumen] + 2 Plastoquinol-9 [chloroplast] | several | 1.10.3.9 | ATTul_0_CG10090 and ATTul_0_CG10180 and ATTul_0_CG10600 and ATTul_0_CG10660 and ATTul_0_CG10850 and ATTul_0_1G15560 and ATTul_0_1G42870 and ATTul_0_1G60580 and ATTul_0_1G71310 and ATTul_0_2G14110 and ATTul_0_2G29660 and ATTul_0_3G30210 and ATTul_0_3G45920 and ATTul_0_4G28750 and AtCg00070 and AtCg00080 and AtCg00220 and AtCg00300 and AtCg00550 and AtCg00560 and AtCg00570 and AtCg00580 and AtCg00690 and AtCg00700 | -
PSII_h_EXP_3: photosystem II | 2 H2O, water [chloroplast] + 4 H+, proton [chloroplast] + 4 Photon [chloroplast] + 2 Plastoquinone-9 [chloroplast] => O2, oxygen [chloroplast] + 4 H+, proton [thylakoidLumen] + 2 Plastoquinol-9 [chloroplast] | several | 1.10.3.9 | ATTul_0_CG10090 and ATTul_0_CG10260 and ATTul_0_CG10660 and ATTul_0_CG10670 and ATTul_0_CG10850 and ATTul_0_1G42870 and ATTul_0_1G60580 and ATTul_0_1G71310 and ATTul_0_2G14110 and ATTul_0_2G29660 and ATTul_0_2G29840 and ATTul_0_3G30210 and ATTul_0_4G28750 and ATTul_0_5G64820 and AtCg00070 and AtCg00080 and AtCg00220 and AtCg00300 and AtCg00550 and AtCg00560 and AtCg00570 and AtCg00580 and AtCg00690 and AtCg00700 | -
PSII_h_EXP_30: photosystem II | 2 H2O, water [chloroplast] + 4 H+, proton [chloroplast] + 4 Photon [chloroplast] + 2 Plastoquinone-9 [chloroplast] => O2, oxygen [chloroplast] + 4 H+, proton [thylakoidLumen] + 2 Plastoquinol-9 [chloroplast] | several | 1.10.3.9 | ATTul_0_CG10040 and ATTul_0_CG10090 and ATTul_0_CG10260 and ATTul_0_CG10600 and ATTul_0_CG10660 and ATTul_0_1G42870 and ATTul_0_1G60580 and ATTul_0_1G71310 and ATTul_0_2G14110 and ATTul_0_2G29660 and ATTul_0_2G29840 and ATTul_0_3G30210 and ATTul_0_4G28750 and ATTul_0_5G64820 and AtCg00070 and AtCg00080 and AtCg00220 and AtCg00300 and AtCg00550 and AtCg00560 and AtCg00570 and AtCg00580 and AtCg00690 and AtCg00700 | -
PSII_h_EXP_300: photosystem II | 2 H2O, water [chloroplast] + 4 H+, proton [chloroplast] + 4 Photon [chloroplast] + 2 Plastoquinone-9 [chloroplast] => O2, oxygen [chloroplast] + 4 H+, proton [thylakoidLumen] + 2 Plastoquinol-9 [chloroplast] | several | 1.10.3.9 | ATTul_0_CG10090 and ATTul_0_CG10180 and ATTul_0_CG10590 and ATTul_0_CG10670 and ATTul_0_CG10850 and ATTul_0_1G15560 and ATTul_0_1G42870 and ATTul_0_1G60580 and ATTul_0_1G71310 and ATTul_0_2G14110 and ATTul_0_2G29660 and ATTul_0_3G30210 and ATTul_0_3G45920 and ATTul_0_4G28750 and AtCg00070 and AtCg00080 and AtCg00220 and AtCg00300 and AtCg00550 and AtCg00560 and AtCg00570 and AtCg00580 and AtCg00690 and AtCg00700 | -
PSII_h_EXP_301: photosystem II | 2 H2O, water [chloroplast] + 4 H+, proton [chloroplast] + 4 Photon [chloroplast] + 2 Plastoquinone-9 [chloroplast] => O2, oxygen [chloroplast] + 4 H+, proton [thylakoidLumen] + 2 Plastoquinol-9 [chloroplast] | several | 1.10.3.9 | ATTul_0_CG10090 and ATTul_0_CG10260 and ATTul_0_CG10500 and ATTul_0_CG10670 and ATTul_0_CG10850 and ATTul_0_1G15560 and ATTul_0_1G42870 and ATTul_0_1G60580 and ATTul_0_1G71310 and ATTul_0_2G14110 and ATTul_0_2G29660 and ATTul_0_3G30210 and ATTul_0_3G45920 and ATTul_0_4G28750 and AtCg00070 and AtCg00080 and AtCg00220 and AtCg00300 and AtCg00550 and AtCg00560 and AtCg00570 and AtCg00580 and AtCg00690 and AtCg00700 | -
PSII_h_EXP_302: photosystem II | 2 H2O, water [chloroplast] + 4 H+, proton [chloroplast] + 4 Photon [chloroplast] + 2 Plastoquinone-9 [chloroplast] => O2, oxygen [chloroplast] + 4 H+, proton [thylakoidLumen] + 2 Plastoquinol-9 [chloroplast] | several | 1.10.3.9 | ATTul_0_CG10090 and ATTul_0_CG10100 and ATTul_0_CG10660 and ATTul_0_CG10670 and ATTul_0_CG10850 and ATTul_0_1G15560 and ATTul_0_1G42870 and ATTul_0_1G60580 and ATTul_0_1G71310 and ATTul_0_2G14110 and ATTul_0_2G29660 and ATTul_0_3G30210 and ATTul_0_3G45920 and ATTul_0_4G28750 and AtCg00070 and AtCg00080 and AtCg00220 and AtCg00300 and AtCg00550 and AtCg00560 and AtCg00570 and AtCg00580 and AtCg00690 and AtCg00700 | -
PSII_h_EXP_303: photosystem II | 2 H2O, water [chloroplast] + 4 H+, proton [chloroplast] + 4 Photon [chloroplast] + 2 Plastoquinone-9 [chloroplast] => O2, oxygen [chloroplast] + 4 H+, proton [thylakoidLumen] + 2 Plastoquinol-9 [chloroplast] | several | 1.10.3.9 | ATTul_0_CG10090 and ATTul_0_CG10180 and ATTul_0_CG10590 and ATTul_0_CG10600 and ATTul_0_CG10850 and ATTul_0_1G15560 and ATTul_0_1G42870 and ATTul_0_1G60580 and ATTul_0_1G71310 and ATTul_0_2G14110 and ATTul_0_2G29660 and ATTul_0_3G30210 and ATTul_0_3G45920 and ATTul_0_4G28750 and AtCg00070 and AtCg00080 and AtCg00220 and AtCg00300 and AtCg00550 and AtCg00560 and AtCg00570 and AtCg00580 and AtCg00690 and AtCg00700 | -
PSII_h_EXP_304: photosystem II | 2 H2O, water [chloroplast] + 4 H+, proton [chloroplast] + 4 Photon [chloroplast] + 2 Plastoquinone-9 [chloroplast] => O2, oxygen [chloroplast] + 4 H+, proton [thylakoidLumen] + 2 Plastoquinol-9 [chloroplast] | several | 1.10.3.9 | ATTul_0_CG10090 and ATTul_0_CG10260 and ATTul_0_CG10500 and ATTul_0_CG10600 and ATTul_0_CG10850 and ATTul_0_1G15560 and ATTul_0_1G42870 and ATTul_0_1G60580 and ATTul_0_1G71310 and ATTul_0_2G14110 and ATTul_0_2G29660 and ATTul_0_3G30210 and ATTul_0_3G45920 and ATTul_0_4G28750 and AtCg00070 and AtCg00080 and AtCg00220 and AtCg00300 and AtCg00550 and AtCg00560 and AtCg00570 and AtCg00580 and AtCg00690 and AtCg00700 | -
PSII_h_EXP_305: photosystem II | 2 H2O, water [chloroplast] + 4 H+, proton [chloroplast] + 4 Photon [chloroplast] + 2 Plastoquinone-9 [chloroplast] => O2, oxygen [chloroplast] + 4 H+, proton [thylakoidLumen] + 2 Plastoquinol-9 [chloroplast] | several | 1.10.3.9 | ATTul_0_CG10090 and ATTul_0_CG10100 and ATTul_0_CG10600 and ATTul_0_CG10660 and ATTul_0_CG10850 and ATTul_0_1G15560 and ATTul_0_1G42870 and ATTul_0_1G60580 and ATTul_0_1G71310 and ATTul_0_2G14110 and ATTul_0_2G29660 and ATTul_0_3G30210 and ATTul_0_3G45920 and ATTul_0_4G28750 and AtCg00070 and AtCg00080 and AtCg00220 and AtCg00300 and AtCg00550 and AtCg00560 and AtCg00570 and AtCg00580 and AtCg00690 and AtCg00700 | -